Lactobacillus plantarum strain NCU116 (Tjmoutinho/Lactobacillus): Carbon fixation in photosynthetic organisms
Organism: Lactiplantibacillus plantarum
4 reactions and 6 genes.
The model file names no subsystems; reactions are grouped by the subsystem or pathway that their identifiers have in BiGG, VMH, KEGG or MetaCyc, so a group may be only a fragment of its pathway.

1. Sedoheptulose 1,7-bisphosphate D-glyceraldehyde-3-phosphate-lyase (rxn01334_c), EC 4.1.2.-, 4.1.2.13
   Sedoheptulose 1,7-bisphosphate <=> Glycerone-phosphate + D-Erythrose4-phosphate  (cytosol)
   Genes: 1590_._269_._peg_._829

2. D-Fructose 6-phosphate:D-glyceraldehyde-3-phosphate glycolaldehyde transferase (rxn00785_c), EC 2.2.1.1
   D-fructose-6-phosphate + Glyceraldehyde3-phosphate <=> D-Xylulose5-phosphate + D-Erythrose4-phosphate  (cytosol)
   Genes: 1590_._269_._peg_._1258 or 1590_._269_._peg_._258

3. Sedoheptulose 1,7-bisphosphate 1-phosphohydrolase (rxn01345_c), EC 3.1.3.11, 3.1.3.37
   H2O + Sedoheptulose 1,7-bisphosphate => Phosphate + Sedoheptulose7-phosphate  (cytosol)
   Genes: 1590_._269_._peg_._2063

4. D-fructose-6-phosphate D-erythrose-4-phosphate-lyase (adding phosphate; acetyl-phosphate-forming) (rxn00548_c), EC 4.1.2.22
   Phosphate + D-fructose-6-phosphate => H2O + Acetylphosphate + D-Erythrose4-phosphate  (cytosol)
   Genes: 1590_._269_._peg_._1246 or 1590_._269_._peg_._1995